A KEGG organism pathway
Organism: Escherichia coli O18:K1:H7 IHE3034 (ExPEC) (Prokaryotes > Bacteria > Enterobacteria > Escherichia)
The steps and any description are KEGG's general ones. This genome's genes are matched to them by orthology.

Reaction sequence 1
1. L-Glutamate => 4-Aminobutanoate. L-Glutamate <=> 4-Aminobutanoate + CO2 (R00261, EC 4.1.1.15). Catalysed by glutamate decarboxylase: ECOK1_3956, gadB (ECOK1_1647).
2. 4-Aminobutanoate <=> Succinate semialdehyde. 4-Aminobutanoate + 2-Oxoglutarate <=> Succinate semialdehyde + L-Glutamate (R01648, EC 2.6.1.19). Catalysed by 4-aminobutyrate aminotransferase / (S)-3-amino-2-methylpropionate transaminase / 5-aminovalerate transaminase: gabT (ECOK1_3028).
3. Succinate semialdehyde => Succinate. Succinate semialdehyde + NAD+ + H2O <=> Succinate + NADH + H+ (R00713, EC 1.2.1.16, 1.2.1.24). Catalysed by succinate-semialdehyde dehydrogenase / glutarate-semialdehyde dehydrogenase: gabD (ECOK1_3027); succinate-semialdehyde dehydrogenase: ECOK1_1672. Alternatively: Succinate semialdehyde + NADP+ + H2O <=> Succinate + NADPH + H+ (R00714, EC 1.2.1.16, 1.2.1.79). Catalysed by succinate-semialdehyde dehydrogenase / glutarate-semialdehyde dehydrogenase: gabD; succinate-semialdehyde dehydrogenase: ECOK1_1672.

Further reactions
Acetyl-CoA <=> Acetoacetyl-CoA. 2 Acetyl-CoA <=> CoA + Acetoacetyl-CoA (R00238, EC 2.3.1.9). Catalysed by acetyl-CoA C-acetyltransferase: ECOK1_2459, ECOK1_3248.
Acetoacetyl-CoA <=> Acetoacetate. Acetoacetyl-CoA + Acetate <=> Acetoacetate + Acetyl-CoA (R01359, EC 2.8.3.8). Catalysed by acetate CoA/acetoacetate CoA-transferase alpha subunit: pcaI (ECOK1_2456); acetate CoA-transferase: pct (ECOK1_1814).
Succinate <=> Fumarate. Quinone + Succinate <=> Hydroquinone + Fumarate (R02164, EC 1.3.5.1). Catalysed by succinate dehydrogenase flavoprotein subunit: sdhA (ECOK1_0723); succinate dehydrogenase iron-sulfur subunit: sdhB (ECOK1_0724); succinate dehydrogenase cytochrome b subunit: sdhC (ECOK1_0721); succinate dehydrogenase membrane anchor subunit: sdhD (ECOK1_0722); succinate dehydrogenase flavoprotein subunit: frdA (ECOK1_4668); succinate dehydrogenase iron-sulfur subunit: frdB (ECOK1_4667); succinate dehydrogenase subunit C: frdC (ECOK1_4666); succinate dehydrogenase subunit D: frdD (ECOK1_4665).
Pyruvate => Acetyl-CoA. Acetyl-CoA + Formate <=> CoA + Pyruvate (R00212, EC 2.3.1.54). Catalysed by formate C-acetyltransferase: pflB (ECOK1_0970), pflB (ECOK1_3541).
Pyruvate => (S)-2-Acetolactate. (S)-2-Acetolactate + CO2 <=> 2 Pyruvate (R00226, EC 2.2.1.6). Catalysed by acetolactate synthase I/II/III large subunit: ilvI (ECOK1_0078), ilvG (ECOK1_4215), ilvB (ECOK1_4124); acetolactate synthase I/III small subunit: ilvH (ECOK1_0079), ilvN (ECOK1_4123); acetolactate synthase II small subunit: ilvM (ECOK1_4216).
Pyruvate => Acetyl-CoA. 2 Reduced ferredoxin + Acetyl-CoA + CO2 + 2 H+ <=> 2 Oxidized ferredoxin + Pyruvate + CoA (R01196, EC 1.2.7.1). Catalysed by pyruvate-ferredoxin/flavodoxin oxidoreductase: ydbK (ECOK1_1563).
Butanal => Butanoyl-CoA. Butanal + CoA + NAD+ <=> Butanoyl-CoA + NADH + H+ (R01172, EC 1.2.1.10). Catalysed by acetaldehyde dehydrogenase / alcohol dehydrogenase: adhE (ECOK1_1395).
Butanoyl-CoA <=> Butanoic acid. Butanoyl-CoA + Acetate <=> Butanoic acid + Acetyl-CoA (R01179, EC 2.8.3.8). Catalysed by acetate CoA/acetoacetate CoA-transferase alpha subunit: pcaI; acetate CoA-transferase: pct.
Crotonoyl-CoA <=> (S)-3-Hydroxybutanoyl-CoA. (S)-3-Hydroxybutanoyl-CoA <=> Crotonoyl-CoA + H2O (R03026, EC 4.2.1.150, 4.2.1.17). Catalysed by short-chain-enoyl-CoA hydratase: ECOK1_4539, ECOK1_4722; 3-hydroxyacyl-CoA dehydrogenase / enoyl-CoA hydratase / 3-hydroxybutyryl-CoA epimerase: fadJ (ECOK1_2622); 3-hydroxyacyl-CoA dehydrogenase / enoyl-CoA hydratase / 3-hydroxybutyryl-CoA epimerase / enoyl-CoA isomerase: fadB (ECOK1_4315).
(S)-3-Hydroxybutanoyl-CoA <=> Acetoacetyl-CoA. (S)-3-Hydroxybutanoyl-CoA + NAD+ <=> Acetoacetyl-CoA + NADH + H+ (R01975, EC 1.1.1.35). Catalysed by 3-hydroxyacyl-CoA dehydrogenase / enoyl-CoA hydratase / 3-hydroxybutyryl-CoA epimerase: fadJ; 3-hydroxyacyl-CoA dehydrogenase / enoyl-CoA hydratase / 3-hydroxybutyryl-CoA epimerase / enoyl-CoA isomerase: fadB.
(S)-3-Hydroxybutanoyl-CoA <=> (R)-3-Hydroxybutanoyl-CoA (R03276, EC 5.1.2.3). Catalysed by 3-hydroxyacyl-CoA dehydrogenase / enoyl-CoA hydratase / 3-hydroxybutyryl-CoA epimerase: fadJ; 3-hydroxyacyl-CoA dehydrogenase / enoyl-CoA hydratase / 3-hydroxybutyryl-CoA epimerase / enoyl-CoA isomerase: fadB.
4-Hydroxybutanoic acid <=> Succinate semialdehyde. 4-Hydroxybutanoic acid + NAD+ <=> Succinate semialdehyde + NADH + H+ (R01644, EC 1.1.1.61). Catalysed by 4-hydroxybutyrate dehydrogenase / sulfolactaldehyde 3-reductase: ECOK1_4346.

Name of this pathway: Butanoate metabolism - Escherichia coli O18:K1:H7 IHE3034 (ExPEC)
KEGG pathway eih00650
Class: Metabolism > Carbohydrate metabolism

Modules complete in this genome
GABA (gamma-Aminobutyrate) shunt (M00027)
